D2M19 (sirno/niche_expansion_data): PHAs Metabolism
Organism: an organism or community that the file does not name
14 reactions and 1 gene.
The model file names no subsystems; reactions are grouped by the subsystem or pathway that their identifiers have in BiGG, VMH, KEGG or MetaCyc, so a group may be only a fragment of its pathway.

1. DPHAPC100
   Coenzyme A + C10:0-Medium-chain length Polyhydroxyalkanoate. => (R)-Hydroxydecanoyl-CoA + Medium-chain length Polyhydroxyalkanoate growing.  (cytosol)

2. PHAPC100
   (R)-Hydroxydecanoyl-CoA + Medium-chain length Polyhydroxyalkanoate growing. => Coenzyme A + C10:0-Medium-chain length Polyhydroxyalkanoate.  (cytosol)
   Genes: SEED_fig_6666666_289150_peg_1829

3. PHAPC120
   (R)-3-Hydroxydodecanoyl-CoA + Medium-chain length Polyhydroxyalkanoate growing. => Coenzyme A + C12:0-Medium-chain length Polyhydroxyalkanoate.  (cytosol)
   Genes: SEED_fig_6666666_289150_peg_1829

4. DPHAPC120
   Coenzyme A + C12:0-Medium-chain length Polyhydroxyalkanoate. => (R)-3-Hydroxydodecanoyl-CoA + Medium-chain length Polyhydroxyalkanoate growing.  (cytosol)

5. PHAPC121
   (R)-Hydroxydodecanoyl-5-en-CoA + Medium-chain length Polyhydroxyalkanoate growing. => Coenzyme A + C12:1-Medium-chain length Polyhydroxyalkanoate.  (cytosol)
   Genes: SEED_fig_6666666_289150_peg_1829

6. DPHAPC121
   Coenzyme A + C12:1-Medium-chain length Polyhydroxyalkanoate. => (R)-Hydroxydodecanoyl-5-en-CoA + Medium-chain length Polyhydroxyalkanoate growing.  (cytosol)

7. PHAPC140
   (R)-3-hydroxytetradecanoyl-coa + Medium-chain length Polyhydroxyalkanoate growing. => Coenzyme A + C14:0-Medium-chain length Polyhydroxyalkanoate.  (cytosol)
   Genes: SEED_fig_6666666_289150_peg_1829

8. DPHAPC140
   Coenzyme A + C14:0-Medium-chain length Polyhydroxyalkanoate. => (R)-3-hydroxytetradecanoyl-coa + Medium-chain length Polyhydroxyalkanoate growing.  (cytosol)

9. PHAPC141
   (R)-3-hydroxy-cis-myristol-7-eoyl-CoA + Medium-chain length Polyhydroxyalkanoate growing. => Coenzyme A + C14:1-Medium-chain length Polyhydroxyalkanoate.  (cytosol)
   Genes: SEED_fig_6666666_289150_peg_1829

10. DPHAPC141
   Coenzyme A + C14:1-Medium-chain length Polyhydroxyalkanoate. => (R)-3-hydroxy-cis-myristol-7-eoyl-CoA + Medium-chain length Polyhydroxyalkanoate growing.  (cytosol)

11. PHAPC60
   (R)-Hydroxyhexanoyl-CoA + Medium-chain length Polyhydroxyalkanoate growing. => Coenzyme A + C6:0-Medium-chain length Polyhydroxyalkanoate  (cytosol)
   Genes: SEED_fig_6666666_289150_peg_1829

12. DPHAPC60
   Coenzyme A + C6:0-Medium-chain length Polyhydroxyalkanoate => (R)-Hydroxyhexanoyl-CoA + Medium-chain length Polyhydroxyalkanoate growing.  (cytosol)

13. PHAPC80
   (R)-Hydroxyoctanoyl-CoA + Medium-chain length Polyhydroxyalkanoate growing. => Coenzyme A + C8:0-Medium-chain length Polyhydroxyalkanoate.  (cytosol)
   Genes: SEED_fig_6666666_289150_peg_1829

14. DPHAPC80
   Coenzyme A + C8:0-Medium-chain length Polyhydroxyalkanoate. => (R)-Hydroxyoctanoyl-CoA + Medium-chain length Polyhydroxyalkanoate growing.  (cytosol)